Folate biosynthesis in Mycoplasmoides genitalium G37
Subsystem of KBase model GCF_000027325.1, a genome-scale metabolic model of Mycoplasmoides genitalium G37. It holds 4 reactions.
The model file names no subsystems; reactions are grouped by the subsystem or pathway that their identifiers have in BiGG, VMH, KEGG or MetaCyc, so a group may be only a fragment of its pathway.

reaction | equation | compartment | EC | gene rule | PMID
2-Amino-4-hydroxy-6-(erythro-1,2,3-trihydroxypropyl) dihydropteridine triphosphate phosphohydrolase (alkaline optimum) | 3 H2O + 7,8-Dihydroneopterin 3'-triphosphate => 3 Phosphate + 3 H+ + Dihydroneopterin | cytosol | 3.1.3.1 | - | -
2-amino-4-hydroxy-6-(D-erythro-1,2,3-trihydroxypropyl)-7,8-dihydropteridine glycolaldehyde-lyase | Dihydroneopterin => Glycolaldehyde + 6-hydroxymethyl dihydropterin | cytosol | 4.1.2.25 | - | -
2-amino-4-hydroxy-6-hydroxymethyl-7,8-dihydropteridine:4-aminobenzoate 2-amino-4-hydroxydihydropteridine-6-methenyltransferase | ABEE + 6-hydroxymethyl dihydropterin => H2O + Dihydropteroate | cytosol | 2.5.1.15 | - | -
7,8-dihydropteroate:L-glutamate ligase (ADP-forming) | ATP + L-Glutamate + Dihydropteroate => ADP + Phosphate + H+ + Dihydrofolate | cytosol | 6.3.2.12, 6.3.2.17 | - | -